Psychrobacter_sp__S7_bc06__testmultiplegenomes_RAST_fbamodel_SEED_model (TheMEMOLab/SalmonMicrobialGenomeAtlas_SMGA): Phenylalanine, tyrosine and tryptophan biosynthesis
Organism: Psychrobacter sp.
19 reactions and 17 genes.
The model file names no subsystems; reactions are grouped by the subsystem or pathway that their identifiers have in BiGG, VMH, KEGG or MetaCyc, so a group may be only a fragment of its pathway.

1. ATP:shikimate 3-phosphotransferase, EC 2.7.1.71
   ATP + Shikimate => ADP + H+ + 3-phosphoshikimate  (cytosol_0)
   Genes: Psychrobacter_sp._S7_bc06__testmultiplegenomes.RAST.CDS.2331

2. Phosphoenolpyruvate 3 phosphoshikimate 5 O 1 carboxyvinyl transferase, EC 2.5.1.19
   Phosphoenolpyruvate + 3-phosphoshikimate <=> Phosphate + 5-O--1-Carboxyvinyl-3-phosphoshikimate  (cytosol_0)
   Genes: Psychrobacter_sp._S7_bc06__testmultiplegenomes.RAST.CDS.1196 or Psychrobacter_sp._S7_bc06__testmultiplegenomes.RAST.CDS.1196

3. 5 O 1 Carboxyvinyl 3 phosphoshikimate phosphate lyase chorismate forming, EC 4.2.3.5
   5-O--1-Carboxyvinyl-3-phosphoshikimate => Phosphate + Chorismate  (cytosol_0)
   Genes: Psychrobacter_sp._S7_bc06__testmultiplegenomes.RAST.CDS.861

4. Chorismate pyruvate-lyase (amino-accepting), EC 4.1.3.27
   L-Glutamine + Chorismate => Pyruvate + L-Glutamate + H+ + Anthranilate  (cytosol_0)
   Genes: (Psychrobacter_sp._S7_bc06__testmultiplegenomes.RAST.CDS.476 or Psychrobacter_sp._S7_bc06__testmultiplegenomes.RAST.CDS.2029) and (Psychrobacter_sp._S7_bc06__testmultiplegenomes.RAST.CDS.1379 or Psychrobacter_sp._S7_bc06__testmultiplegenomes.RAST.CDS.2030)

5. N 5 Phospho D ribosylanthranilate pyrophosphate phosphoribosyl transferase, EC 2.4.2.18
   Anthranilate + PRPP => PPi + H+ + N-5-phosphoribosyl-anthranilate  (cytosol_0)
   Genes: Psychrobacter_sp._S7_bc06__testmultiplegenomes.RAST.CDS.1380

6. N-(5-Phospho-beta-D-ribosyl)anthranilate ketol-isomerase, EC 5.3.1.24
   N-5-phosphoribosyl-anthranilate <=> 1-(2-carboxyphenylamino)-1-deoxyribulose 5-phosphate  (cytosol_0)
   Genes: Psychrobacter_sp._S7_bc06__testmultiplegenomes.RAST.CDS.533

7. 1 2 Carboxyphenylamino 1 deoxy D ribulose 5 phosphate carboxy lyasecyclizing, EC 4.1.1.48
   H+ + 1-(2-carboxyphenylamino)-1-deoxyribulose 5-phosphate => H2O + CO2 + Indoleglycerol phosphate  (cytosol_0)
   Genes: Psychrobacter_sp._S7_bc06__testmultiplegenomes.RAST.CDS.1381

8. 1S 2R 1 C indol 3 ylglycerol 3 phosphate D glyceraldehyde 3 phosphate lyase, EC 4.1.2.8, 4.2.1.20
   Indoleglycerol phosphate <=> Glyceraldehyde3-phosphate + indol  (cytosol_0)
   Genes: Psychrobacter_sp._S7_bc06__testmultiplegenomes.RAST.CDS.534 and Psychrobacter_sp._S7_bc06__testmultiplegenomes.RAST.CDS.536

9. L serine hydro lyase adding indole L tryptophan forming, EC 4.2.1.122, 4.2.1.20
   L-Serine + indol => H2O + L-Tryptophan  (cytosol_0)
   Genes: Psychrobacter_sp._S7_bc06__testmultiplegenomes.RAST.CDS.534 and Psychrobacter_sp._S7_bc06__testmultiplegenomes.RAST.CDS.536

10. Chorismate pyruvatemutase, EC 5.4.99.5
   Chorismate => Prephenate  (cytosol_0)
   Genes: Psychrobacter_sp._S7_bc06__testmultiplegenomes.RAST.CDS.1194 or Psychrobacter_sp._S7_bc06__testmultiplegenomes.RAST.CDS.1194

11. Prephenate:NAD+ oxidoreductase(decarboxylating), EC 1.3.1.12
   NAD + Prephenate => NADH + CO2 + p-hydroxyphenylpyruvate  (cytosol_0)
   Genes: Psychrobacter_sp._S7_bc06__testmultiplegenomes.RAST.CDS.1196 or Psychrobacter_sp._S7_bc06__testmultiplegenomes.RAST.CDS.1196

12. Prephenate:NADP+ oxidoreductase(decarboxylating), EC 1.3.1.13
   NADP + Prephenate => NADPH + CO2 + p-hydroxyphenylpyruvate  (cytosol_0)
   Genes: Psychrobacter_sp._S7_bc06__testmultiplegenomes.RAST.CDS.1196

13. prephenate hydro lyase decarboxylating phenylpyruvate forming, EC 4.2.1.51, 4.2.1.91
   H+ + Prephenate => H2O + CO2 + Phenylpyruvate  (cytosol_0)
   Genes: Psychrobacter_sp._S7_bc06__testmultiplegenomes.RAST.CDS.1194 or Psychrobacter_sp._S7_bc06__testmultiplegenomes.RAST.CDS.1194

14. chorismate pyruvate lyase amino accepting anthranilate forming, EC 4.1.3.27
   NH3 + Chorismate => H2O + Pyruvate + H+ + Anthranilate  (cytosol_0)
   Genes: (Psychrobacter_sp._S7_bc06__testmultiplegenomes.RAST.CDS.2030 or Psychrobacter_sp._S7_bc06__testmultiplegenomes.RAST.CDS.1379) and (Psychrobacter_sp._S7_bc06__testmultiplegenomes.RAST.CDS.476 or Psychrobacter_sp._S7_bc06__testmultiplegenomes.RAST.CDS.2029)

15. Shikimate NADP plus 3 oxidoreductase, EC 1.1.1.25, 1.1.1.282
   NADP + Shikimate <=> NADPH + H+ + 3-Dehydroshikimate  (cytosol_0)
   Genes: Psychrobacter_sp._S7_bc06__testmultiplegenomes.RAST.CDS.141

16. Phosphoenolpyruvate D erythrose 4 phosphate C 1 carboxyvinyltransferase phosphate hydrolysing 2 carboxy 2 oxoethyl forming, EC 2.5.1.54, 4.1.2.15
   H2O + Phosphoenolpyruvate + D-Erythrose4-phosphate => Phosphate + DAHP  (cytosol_0)
   Genes: Psychrobacter_sp._S7_bc06__testmultiplegenomes.RAST.CDS.1462

17. 2 Dehydro 3 deoxy D arabino heptonate 7 phosphate phosphate lyase cyclyzing, EC 4.2.3.4
   DAHP => Phosphate + 5-Dehydroquinate  (cytosol_0)
   Genes: Psychrobacter_sp._S7_bc06__testmultiplegenomes.RAST.CDS.2330

18. 3-Dehydroquinate hydro-lyase, EC 4.2.1.10
   5-Dehydroquinate => H2O + 3-Dehydroshikimate  (cytosol_0)
   Genes: Psychrobacter_sp._S7_bc06__testmultiplegenomes.RAST.CDS.1424

19. L-arogenate:NAD+ oxidoreductase, EC 1.3.1.43, 1.3.1.79
   NAD + Pretyrosine => NADH + CO2 + L-Tyrosine  (cytosol_0)
   Genes: Psychrobacter_sp._S7_bc06__testmultiplegenomes.RAST.CDS.1196

Genes: Psychrobacter_sp._S7_bc06__testmultiplegenomes.RAST.CDS.534, Psychrobacter_sp._S7_bc06__testmultiplegenomes.RAST.CDS.536, Psychrobacter_sp._S7_bc06__testmultiplegenomes.RAST.CDS.2331, Psychrobacter_sp._S7_bc06__testmultiplegenomes.RAST.CDS.1196, Psychrobacter_sp._S7_bc06__testmultiplegenomes.RAST.CDS.2330, Psychrobacter_sp._S7_bc06__testmultiplegenomes.RAST.CDS.476, Psychrobacter_sp._S7_bc06__testmultiplegenomes.RAST.CDS.2029, Psychrobacter_sp._S7_bc06__testmultiplegenomes.RAST.CDS.1379, Psychrobacter_sp._S7_bc06__testmultiplegenomes.RAST.CDS.2030, Psychrobacter_sp._S7_bc06__testmultiplegenomes.RAST.CDS.1194, Psychrobacter_sp._S7_bc06__testmultiplegenomes.RAST.CDS.141, Psychrobacter_sp._S7_bc06__testmultiplegenomes.RAST.CDS.861, Psychrobacter_sp._S7_bc06__testmultiplegenomes.RAST.CDS.533, Psychrobacter_sp._S7_bc06__testmultiplegenomes.RAST.CDS.1380, Psychrobacter_sp._S7_bc06__testmultiplegenomes.RAST.CDS.1424, Psychrobacter_sp._S7_bc06__testmultiplegenomes.RAST.CDS.1462, Psychrobacter_sp._S7_bc06__testmultiplegenomes.RAST.CDS.1381